filtered-Reactions.tbl (DriesClose/Validation-PaRMMoSaHN): ARGSYN-SUCC-PWY
Organism: an organism or community that the file does not name
5 reactions and 8 genes.

reaction | equation | compartment | EC | gene rule | PMID
hydrogen-carbonate:L-glutamine amido-ligase (ADP-forming, carbamate-phosphorylating) | H2O + 2 ATP + L-Glutamine + H2CO3 -> Phosphate + 2 H+ + 2 ADP + L-Glutamate + Carbamoylphosphate | cytosol | 6.3.5.5, 2.7.2.9 | HFBJIN_00190 and HFBJIN_00195 | -
N2-succinyl-L-ornithine:2-oxoglutarate 5-aminotransferase | 2-Oxoglutarate + N2-Succinyl-L-ornithine <-> L-Glutamate + N-Succinyl-L-glutamate 5-semialdehyde | cytosol | 2.6.1.81 | HFBJIN_10025 or HFBJIN_22345 or HFBJIN_22985 or HFBJIN_25260 | -
L-Citrulline:L-aspartate ligase (AMP-forming) | ATP + L-Aspartate + Citrulline -> PPi + 2 H+ + AMP + L-Argininosuccinate | cytosol | 6.3.4.5 | HFBJIN_22960 | -
2-(Nomega-L-arginino)succinate arginine-lyase (fumarate-forming) | L-Argininosuccinate <-> Fumarate + L-Arginine | cytosol | 4.3.2.1 | HFBJIN_22965 | -
rxn07456 | NH3 + 2 ATP + H2CO3 -> Phosphate + 2 H+ + 2 ADP + Carbamoylphosphate | cytosol | 6.3.5.5, 2.7.2.9 | HFBJIN_00190 and HFBJIN_00195 | -

Genes: HFBJIN_00190, HFBJIN_00195, HFBJIN_22965, HFBJIN_22960, HFBJIN_10025, HFBJIN_22345, HFBJIN_22985, HFBJIN_25260